One subsystem of TBepi4208Balanced (celawson87/reverseEcology), a genome-scale metabolic model of an organism or community that the file does not name: 65 reactions and 6 genes.

reaction | equation | compartment | EC | gene rule | PMID
10-methyl-3-oxo-undecanoyl-ACP:NADP+ oxidoreductase | H+ + NADPH + 10-methyl-3-oxo-undecanoyl-ACP <=> NADP + 10-methyl-3-hydroxy-undecanoyl-ACP | cytoplasm | 1.1.1.0 | kb|g.236069.CDS.662 or kb|g.236069.CDS.882 or kb|g.236069.CDS.204 or kb|g.236069.CDS.201 | -
10-methyl-trans-undec-2-enoyl-ACP:NAD+ oxidoreductase (A-specific) | H+ + NADH + 10-methyl-trans-undec-2-enoyl-ACP => NAD + 10-methyl-undecanoyl-ACP | cytoplasm | 1.3.1.0 | kb|g.236069.CDS.881 | -
Hexadecanoyl-[acyl-carrier protein]:malonyl-CoA | NAD + hexadecanoyl-acp => H+ + NADH + (2E)-Hexadecenoyl-[acp] | cytoplasm | 1.3.1.9, 2.3.1.86 | kb|g.236069.CDS.881 | -
10-methyl-3-oxo-dodecanoyl-ACP:NADP+ oxidoreductase | H+ + NADPH + 10-methyl-3-oxo-dodecanoyl-ACP <=> NADP + 10-methyl-3-hydroxy-dodecanoyl-ACP | cytoplasm | 1.1.1.0 | kb|g.236069.CDS.662 or kb|g.236069.CDS.882 or kb|g.236069.CDS.204 or kb|g.236069.CDS.201 | -
(3R)-3-Hydroxyoctanoyl-[acyl-carrier-protein]:NADP+ oxidoreductase | NADP + (R)-3-Hydroxyoctanoyl-[acyl-carrier protein] <=> H+ + NADPH + 3-oxooctanoyl-acp | cytoplasm | 1.1.1.100, 2.3.1.85, 2.3.1.86 | kb|g.236069.CDS.662 or kb|g.236069.CDS.882 or kb|g.236069.CDS.204 or kb|g.236069.CDS.201 | -
12-methyl-3-oxo-tetra-decanoyl-ACP:NADP+ oxidoreductase | H+ + NADPH + 12-methyl-3-oxo-tetra-decanoyl-ACP <=> NADP + 12-methyl-3-hydroxy-tetra-decanoyl-ACP | cytoplasm | 1.1.1.0 | kb|g.236069.CDS.662 or kb|g.236069.CDS.882 or kb|g.236069.CDS.204 or kb|g.236069.CDS.201 | -
(3R)-3-Hydroxytetradecanoyl-[acyl-carrier-protein]:NADP+ | NADP + HMA <=> H+ + NADPH + 3-oxotetradecanoyl-acp | cytoplasm | 1.1.1.100, 2.3.1.85, 2.3.1.86 | kb|g.236069.CDS.662 or kb|g.236069.CDS.882 or kb|g.236069.CDS.204 or kb|g.236069.CDS.201 | -
12-methyl-trans-tetra-dec-2-enoyl-ACP:NAD+ oxidoreductase (A-specific) | H+ + NADH + 12-methyl-trans-tetra-dec-2-enoyl-ACP => NAD + 12-methyl-tetra-decanoyl-ACP | cytoplasm | 1.3.1.0 | kb|g.236069.CDS.881 | -
12-methyl-tetra-decanoyl-ACP:[acyl-carrier-protein] transferase | CoA + 12-methyl-tetra-decanoyl-ACP <=> ACP + fa4coa | cytoplasm | 2.3.1.0 | kb|g.236069.CDS.189 | -
2-methylpropionyl-CoA:[acyl-carrier-protein] transferase | ACP + Isobutyryl-CoA <=> CoA + isobutyryl-ACP | cytoplasm | 2.3.1.0 | kb|g.236069.CDS.189 | -
hexadecanoyl-ACP:[acyl-carrier-protein] transferase | CoA + hexadecanoyl-acp <=> ACP + Palmitoyl-CoA | cytoplasm | 2.3.1.2 | kb|g.236069.CDS.189 | -
13-methyl-tetra-decanoyl-ACP:[acyl-carrier-protein] transferase | CoA + 13-methyl-tetra-decanoyl-ACP <=> ACP + fa3coa | cytoplasm | 2.3.1.0 | kb|g.236069.CDS.189 | -
malonyl-ACP:[acyl-carrier-protein] transferase | ACP + Malonyl-CoA <=> CoA + Malonyl-acyl-carrierprotein- | cytoplasm | 2.3.1.0, 2.3.1.39, 2.3.1.85, 2.3.1.86 | kb|g.236069.CDS.189 | -
14-methyl-hexa-decanoyl-ACP:[acyl-carrier-protein] transferase | CoA + 14-methyl-hexa-decanoyl-ACP <=> fa12coa + ACP | cytoplasm | 2.3.1.0 | kb|g.236069.CDS.189 | -
stearyl-ACP:[acyl-carrier-protein] transferase | CoA + Octodecanoyl-ACP <=> ACP + strcoa | cytoplasm | 2.3.1.3 | kb|g.236069.CDS.189 | -
3-methylbutanoyl-CoA:[acyl-carrier-protein] transferase | ACP + Isovaleryl-CoA <=> CoA + isovaleryl-ACP | cytoplasm | 2.3.1.0 | kb|g.236069.CDS.189 | -
14-methyl-pentadecanoyl-ACP:[acyl-carrier-protein] transferase | CoA + 14-methyl-pentadecanoyl-ACP <=> ACP + fa6coa | cytoplasm | 2.3.1.0 | kb|g.236069.CDS.189 | -
12-methyl-tridecanoyl-ACP:[acyl-carrier-protein] transferase | CoA + 12-methyl-tridecanoyl-ACP <=> ACP + fa1coa | cytoplasm | 2.3.1.0 | kb|g.236069.CDS.189 | -
2-methylbutanoyl-CoA:[acyl-carrier-protein] transferase | ACP + 2-Methylbutyryl-CoA <=> CoA + 2-methylbutyryl-ACP | cytoplasm | 2.3.1.0 | kb|g.236069.CDS.189 | -
tetradecanoyl-ACP:[acyl-carrier-protein] transferase | CoA + Myristoyl-ACP <=> ACP + Myristoyl-CoA | cytoplasm | 2.3.1.1 | kb|g.236069.CDS.189 | -
15-methyl-hexa-decanoyl-ACP:[acyl-carrier-protein] transferase | CoA + 15-methyl-hexa-decanoyl-ACP <=> ACP + fa11coa | cytoplasm | 2.3.1.0 | kb|g.236069.CDS.189 | -
Dodecanoyl-[acyl-carrier protein]:malonyl-CoA | NAD + Dodecanoyl-ACP => H+ + NADH + (2E)-Dodecenoyl-[acp] | cytoplasm | 1.3.1.9, 2.3.1.86 | kb|g.236069.CDS.881 | -
trans-Octodec-2-enoyl-ACP:NAD+ oxidoreductase (A-specific) | H+ + NADH + trans-Octodec-2-enoyl-ACP => NAD + Octodecanoyl-ACP | cytoplasm | 1.3.1.0 | kb|g.236069.CDS.881 | -
Butyryl-[acyl-carrier protein]:malonyl-CoA | NAD + Butyryl-ACP => H+ + NADH + But-2-enoyl-[acyl-carrier protein] | cytoplasm | 1.3.1.9, 2.3.1.86 | kb|g.236069.CDS.881 | -
(3R)-3-Hydroxyhexanoyl-[acyl-carrier-protein]:NADP+ oxidoreductase | NADP + D-3-Hydroxyhexanoyl-[acp] <=> H+ + NADPH + 3-Oxohexanoyl-[acp] | cytoplasm | 1.1.1.100, 2.3.1.85, 2.3.1.86 | kb|g.236069.CDS.662 or kb|g.236069.CDS.882 or kb|g.236069.CDS.204 or kb|g.236069.CDS.201 | -
5-methyl-3-oxo-hexanoyl-ACP:NADP+ oxidoreductase | H+ + NADPH + 5-methyl-3-oxo-hexanoyl-ACP <=> NADP + 5-methyl-3-hydroxy-hexanoyl-ACP | cytoplasm | 1.1.1.0 | kb|g.236069.CDS.662 or kb|g.236069.CDS.882 or kb|g.236069.CDS.204 or kb|g.236069.CDS.201 | -
13-methyl-trans-tetra-dec-2-enoyl-ACP:NAD+ oxidoreductase (A-specific) | H+ + NADH + 13-methyl-trans-tetra-dec-2-enoyl-ACP => NAD + 13-methyl-tetra-decanoyl-ACP | cytoplasm | 1.3.1.0 | kb|g.236069.CDS.881 | -
6-methyl-trans-oct-2-enoyl-ACP:NAD+ oxidoreductase (A-specific) | H+ + NADH + 6-methyl-trans-oct-2-enoyl-ACP => NAD + 6-methyl-octanoyl-ACP | cytoplasm | 1.3.1.0 | kb|g.236069.CDS.881 | -
10-methyl-trans-dodec-2-enoyl-ACP:NAD+ oxidoreductase (A-specific) | H+ + NADH + 10-methyl-trans-dodec-2-enoyl-ACP => NAD + 10-methyl-dodecanoyl-ACP | cytoplasm | 1.3.1.0 | kb|g.236069.CDS.881 | -
11-methyl-3-oxo-dodecanoyl-ACP:NADP+ oxidoreductase | H+ + NADPH + 11-methyl-3-oxo-dodecanoyl-ACP <=> NADP + 11-methyl-3-hydroxy-dodecanoyl-ACP | cytoplasm | 1.1.1.0 | kb|g.236069.CDS.662 or kb|g.236069.CDS.882 or kb|g.236069.CDS.204 or kb|g.236069.CDS.201 | -
(3R)-3-Hydroxydodecanoyl-[acyl-carrier-protein]:NADP+ oxidoreductase | NADP + D-3-Hydroxydodecanoyl-[acp] <=> H+ + NADPH + 3-oxododecanoyl-acp | cytoplasm | 1.1.1.100, 2.3.1.85, 2.3.1.86 | kb|g.236069.CDS.662 or kb|g.236069.CDS.882 or kb|g.236069.CDS.204 or kb|g.236069.CDS.201 | -
3-Hydroxyoctodecanoyl-ACP:NADP+ oxidoreductase | H+ + NADPH + 3-Oxooctodecanoyl-ACP <=> NADP + 3-Hydroxyoctodecanoyl-ACP | cytoplasm | 1.1.1.0 | kb|g.236069.CDS.662 or kb|g.236069.CDS.882 or kb|g.236069.CDS.204 or kb|g.236069.CDS.201 | -
8-methyl-3-oxo-decanoyl-ACP:NADP+ oxidoreductase | H+ + NADPH + 8-methyl-3-oxo-decanoyl-ACP <=> NADP + 8-methyl-3-hydroxy-decanoyl-ACP | cytoplasm | 1.1.1.0 | kb|g.236069.CDS.662 or kb|g.236069.CDS.882 or kb|g.236069.CDS.204 or kb|g.236069.CDS.201 | -
8-methyl-3-oxo-nonanoyl-ACP:NADP+ oxidoreductase | H+ + NADPH + 8-methyl-3-oxo-nonanoyl-ACP <=> NADP + 8-methyl-3-hydroxy-nonanoyl-ACP | cytoplasm | 1.1.1.0 | kb|g.236069.CDS.662 or kb|g.236069.CDS.882 or kb|g.236069.CDS.204 or kb|g.236069.CDS.201 | -
9-methyl-3-oxo-decanoyl-ACP:NADP+ oxidoreductase | H+ + NADPH + 9-methyl-3-oxo-decanoyl-ACP <=> NADP + 9-methyl-3-hydroxy-decanoyl-ACP | cytoplasm | 1.1.1.0 | kb|g.236069.CDS.662 or kb|g.236069.CDS.882 or kb|g.236069.CDS.204 or kb|g.236069.CDS.201 | -
7-methyl-trans-oct-2-enoyl-ACP:NAD+ oxidoreductase (A-specific) | H+ + NADH + 7-methyl-trans-oct-2-enoyl-ACP => NAD + 7-methyl-octanoyl-ACP | cytoplasm | 1.3.1.0 | kb|g.236069.CDS.881 | -
15-methyl-trans-hexa-dec-2-enoyl-ACP:NAD+ oxidoreductase (A-specific) | H+ + NADH + 15-methyl-trans-hexa-dec-2-enoyl-ACP => NAD + 15-methyl-hexa-decanoyl-ACP | cytoplasm | 1.3.1.0 | kb|g.236069.CDS.881 | -
4-methyl-trans-hex-2-enoyl-ACP:NAD+ oxidoreductase (A-specific) | H+ + NADH + 4-methyl-trans-hex-2-enoyl-ACP => NAD + 4-methyl-hexanoyl-ACP | cytoplasm | 1.3.1.0 | kb|g.236069.CDS.881 | -
(3R)-3-Hydroxypalmitoyl-[acyl-carrier-protein]:NADP+ oxidoreductase | NADP + R-3-hydroxypalmitoyl-acyl-carrierprotein- <=> H+ + NADPH + 3-oxohexadecanoyl-acp | cytoplasm | 1.1.1.100, 2.3.1.85, 2.3.1.86 | kb|g.236069.CDS.662 or kb|g.236069.CDS.882 or kb|g.236069.CDS.204 or kb|g.236069.CDS.201 | -
Octanoyl-[acyl-carrier protein]:malonyl-CoA | NAD + Octanoyl-ACP => H+ + NADH + (2E)-Octenoyl-[acp] | cytoplasm | 1.3.1.9, 2.3.1.86 | kb|g.236069.CDS.881 | -
12-methyl-trans-tridec-2-enoyl-ACP:NAD+ oxidoreductase (A-specific) | H+ + NADH + 12-methyl-trans-tridec-2-enoyl-ACP => NAD + 12-methyl-tridecanoyl-ACP | cytoplasm | 1.3.1.0 | kb|g.236069.CDS.881 | -
Tetradecanoyl-[acyl-carrier protein]:malonyl-CoA | NAD + Myristoyl-ACP => H+ + NADH + (2E)-Tetradecenoyl-[acp] | cytoplasm | 1.3.1.9, 2.3.1.86 | kb|g.236069.CDS.881 | -
9-methyl-trans-dec-2-enoyl-ACP:NAD+ oxidoreductase (A-specific) | H+ + NADH + 9-methyl-trans-dec-2-enoyl-ACP => NAD + 9-methyl-decanoyl-ACP | cytoplasm | 1.3.1.0 | kb|g.236069.CDS.881 | -
12-methyl-3-oxo-tridecanoyl-ACP:NADP+ oxidoreductase | H+ + NADPH + 12-methyl-3-oxo-tridecanoyl-ACP <=> NADP + 12-methyl-3-hydroxy-tridecanoyl-ACP | cytoplasm | 1.1.1.0 | kb|g.236069.CDS.662 or kb|g.236069.CDS.882 or kb|g.236069.CDS.204 or kb|g.236069.CDS.201 | -
6-methyl-3-oxo-octanoyl-ACP:NADP+ oxidoreductase | H+ + NADPH + 6-methyl-3-oxo-octanoyl-ACP <=> NADP + 6-methyl-3-hydroxy-octanoyl-ACP | cytoplasm | 1.1.1.0 | kb|g.236069.CDS.662 or kb|g.236069.CDS.882 or kb|g.236069.CDS.204 or kb|g.236069.CDS.201 | -
14-methyl-3-oxo-pentadecanoyl-ACP:NADP+ oxidoreductase | H+ + NADPH + 14-methyl-3-oxo-pentadecanoyl-ACP <=> NADP + 14-methyl-3-hydroxy-pentadecanoyl-ACP | cytoplasm | 1.1.1.0 | kb|g.236069.CDS.662 or kb|g.236069.CDS.882 or kb|g.236069.CDS.204 or kb|g.236069.CDS.201 | -
4-methyl-trans-pent-2-enoyl-ACP:NAD+ oxidoreductase (A-specific) | H+ + NADH + 4-methyl-trans-pent-2-enoyl-ACP => NAD + 4-methyl-pentanoyl-ACP | cytoplasm | 1.3.1.0 | kb|g.236069.CDS.881 | -
6-methyl-trans-hept-2-enoyl-ACP:NAD+ oxidoreductase (A-specific) | H+ + NADH + 6-methyl-trans-hept-2-enoyl-ACP => NAD + 6-methyl-heptanoyl-ACP | cytoplasm | 1.3.1.0 | kb|g.236069.CDS.881 | -
8-methyl-trans-dec-2-enoyl-ACP:NAD+ oxidoreductase (A-specific) | H+ + NADH + 8-methyl-trans-dec-2-enoyl-ACP => NAD + 8-methyl-decanoyl-ACP | cytoplasm | 1.3.1.0 | kb|g.236069.CDS.881 | -
4-methyl-3-oxo-pentanoyl-ACP:NADP+ oxidoreductase | H+ + NADPH + 4-methyl-3-oxo-pentanoyl-ACP <=> NADP + 4-methyl-3-hydroxy-pentanoyl-ACP | cytoplasm | 1.1.1.0 | kb|g.236069.CDS.662 or kb|g.236069.CDS.882 or kb|g.236069.CDS.204 or kb|g.236069.CDS.201 | -
Hexanoyl-[acyl-carrier protein]:malonyl-CoA | NAD + Hexanoyl-ACP => H+ + NADH + (2E)-Hexenoyl-[acp] | cytoplasm | 1.3.1.9, 2.3.1.86 | kb|g.236069.CDS.881 | -
5-methyl-trans-hex-2-enoyl-ACP:NAD+ oxidoreductase (A-specific) | H+ + NADH + 5-methyl-trans-hex-2-enoyl-ACP => NAD + 5-methyl-hexanoyl-ACP | cytoplasm | 1.3.1.0 | kb|g.236069.CDS.881 | -
(3R)-3-Hydroxybutanoyl-[acyl-carrier protein]:NADP+ oxidoreductase | NADP + (R)-3-Hydroxybutanoyl-[acyl-carrier protein] <=> H+ + NADPH + Acetoacetyl-ACP | cytoplasm | 1.1.1.100, 2.3.1.85, 2.3.1.86 | kb|g.236069.CDS.662 or kb|g.236069.CDS.882 or kb|g.236069.CDS.204 or kb|g.236069.CDS.201 | -
13-methyl-3-oxo-tetra-decanoyl-ACP:NADP+ oxidoreductase | H+ + NADPH + 13-methyl-3-oxo-tetra-decanoyl-ACP <=> NADP + 13-methyl-3-hydroxy-tetra-decanoyl-ACP | cytoplasm | 1.1.1.0 | kb|g.236069.CDS.662 or kb|g.236069.CDS.882 or kb|g.236069.CDS.204 or kb|g.236069.CDS.201 | -
(3R)-3-Hydroxydecanoyl-[acyl-carrier-protein]:NADP+ oxidoreductase | NADP + (R)-3-Hydroxydecanoyl-[acyl-carrier protein] <=> H+ + NADPH + 3-oxodecanoyl-acp | cytoplasm | 1.1.1.100, 2.3.1.85, 2.3.1.86 | kb|g.236069.CDS.662 or kb|g.236069.CDS.882 or kb|g.236069.CDS.204 or kb|g.236069.CDS.201 | -
11-methyl-trans-dodec-2-enoyl-ACP:NAD+ oxidoreductase (A-specific) | H+ + NADH + 11-methyl-trans-dodec-2-enoyl-ACP => NAD + 11-methyl-dodecanoyl-ACP | cytoplasm | 1.3.1.0 | kb|g.236069.CDS.881 | -
8-methyl-trans-non-2-enoyl-ACP:NAD+ oxidoreductase (A-specific) | H+ + NADH + 8-methyl-trans-non-2-enoyl-ACP => NAD + 8-methyl-nonanoyl-ACP | cytoplasm | 1.3.1.0 | kb|g.236069.CDS.881 | -
4-methyl-3-oxo-hexanoyl-ACP:NADP+ oxidoreductase | H+ + NADPH + 4-methyl-3-oxo-hexanoyl-ACP <=> NADP + 4-methyl-3-hydroxy-hexanoyl-ACP | cytoplasm | 1.1.1.0 | kb|g.236069.CDS.662 or kb|g.236069.CDS.882 or kb|g.236069.CDS.204 or kb|g.236069.CDS.201 | -
14-methyl-trans-hexa-dec-2-enoyl-ACP:NAD+ oxidoreductase (A-specific) | H+ + NADH + 14-methyl-trans-hexa-dec-2-enoyl-ACP => NAD + 14-methyl-hexa-decanoyl-ACP | cytoplasm | 1.3.1.0 | kb|g.236069.CDS.881 | -
6-methyl-3-oxo-heptanoyl-ACP:NADP+ oxidoreductase | H+ + NADPH + 6-methyl-3-oxo-heptanoyl-ACP <=> NADP + 6-methyl-3-hydroxy-heptanoyl-ACP | cytoplasm | 1.1.1.0 | kb|g.236069.CDS.662 or kb|g.236069.CDS.882 or kb|g.236069.CDS.204 or kb|g.236069.CDS.201 | -
15-methyl-3-oxo-hexa-decanoyl-ACP:NADP+ oxidoreductase | H+ + NADPH + 15-methyl-3-oxo-hexa-decanoyl-ACP <=> NADP + 15-methyl-3-hydroxy-hexa-decanoyl-ACP | cytoplasm | 1.1.1.0 | kb|g.236069.CDS.662 or kb|g.236069.CDS.882 or kb|g.236069.CDS.204 or kb|g.236069.CDS.201 | -
Decanoyl-[acyl-carrier protein]:malonyl-CoA | NAD + Decanoyl-ACP => H+ + NADH + (2E)-Decenoyl-[acp] | cytoplasm | 1.3.1.9, 2.3.1.86 | kb|g.236069.CDS.881 | -
14-methyl-trans-pentadec-2-enoyl-ACP:NAD+ oxidoreductase (A-specific) | H+ + NADH + 14-methyl-trans-pentadec-2-enoyl-ACP => NAD + 14-methyl-pentadecanoyl-ACP | cytoplasm | 1.3.1.0 | kb|g.236069.CDS.881 | -
7-methyl-3-oxo-octanoyl-ACP:NADP+ oxidoreductase | H+ + NADPH + 7-methyl-3-oxo-octanoyl-ACP <=> NADP + 7-methyl-3-hydroxy-octanoyl-ACP | cytoplasm | 1.1.1.0 | kb|g.236069.CDS.662 or kb|g.236069.CDS.882 or kb|g.236069.CDS.204 or kb|g.236069.CDS.201 | -
14-methyl-3-oxo-hexa-decanoyl-ACP:NADP+ oxidoreductase | H+ + NADPH + 14-methyl-3-oxo-hexa-decanoyl-ACP <=> NADP + 14-methyl-3-hydroxy-hexa-decanoyl-ACP | cytoplasm | 1.1.1.0 | kb|g.236069.CDS.662 or kb|g.236069.CDS.882 or kb|g.236069.CDS.204 or kb|g.236069.CDS.201 | -

Subsystem: mycolic acid synthesis|Fatty Acid Biosynthesis FASII